succinateanerobicNO3 (SBRG/MetPath): Methionine Metabolism
Organism: Escherichia coli str. K-12 substr. MG1655
15 reactions and 15 genes.

1. Homoserine O-succinyltransferase, EC 2.3.1.46
   L-Homoserine + Succinyl-CoA -> CoA + O-Succinyl-L-homoserine  (cytosol)
   Genes: metA [b4013]

2. O-succinylhomoserine lyase (L-cysteine), EC 2.5.1.48
   L-Cysteine + O-Succinyl-L-homoserine -> L-Cystathionine + H+ + Succinate  (cytosol)
   Genes: metB [b3939]

3. Cystathionine b-lyase, EC 4.4.1.8
   L-Cystathionine + H2O -> L-Homocysteine + Ammonium + Pyruvate  (cytosol)
   Genes: malY [b1622] or metC [b3008]

4. Homocysteine S-methyltransferase, EC 2.1.1, 2.1.1.10
   S-Adenosyl-L-methionine + L-Homocysteine -> S-Adenosyl-L-homocysteine + H+ + L-Methionine  (cytosol)
   Genes: mmuM [b0261]

5. S-adenosylhomocysteine nucleosidase, EC 3.2.2.9
   S-Adenosyl-L-homocysteine + H2O -> Adenine + S-Ribosyl-L-homocysteine  (cytosol)
   Genes: mtn [b0159]

6. S-ribosylhomocysteine cleavage enzyme, EC 4.4.1.21
   S-Ribosyl-L-homocysteine -> 4,5-dihydroxy-2,3-pentanedione + L-Homocysteine  (cytosol)
   Genes: luxS [b2687]

7. 4,5-dihydroxy-2,3-pentanedione cyclization (spontaneous)
   4,5-dihydroxy-2,3-pentanedione -> (2R,4S)-2-methyl-2,4-dihydroxydihydrofuran-3-one  (cytosol)
   Genes: none (spontaneous)

8. (2R,4S)-2-methyl-2,3,3,4-tetrahydroxytetrahydrofuran synthesis (spontaneous)
   H2O + (2R,4S)-2-methyl-2,4-dihydroxydihydrofuran-3-one -> (2R,4S)-2-methyl-2,3,3,4-tetrahydroxytetrahydrofuran  (cytosol)
   Genes: none (spontaneous)

9. Homocysteine Methyltransferase, EC 2.1.1.10
   L-Homocysteine + S-Methyl-L-methionine -> H+ + 2 L-Methionine  (cytosol)
   Genes: mmuM [b0261]

10. Methionine adenosyltransferase, EC 2.5.1.6
   ATP + H2O + L-Methionine -> S-Adenosyl-L-methionine + Phosphate + Diphosphate  (cytosol)
   Genes: metK [b2942]

11. Methionine oxidation (spontaneous)
   Hydrogen peroxide + L-Methionine -> H2O + L-Methionine Sulfoxide  (cytosol)
   Genes: none (spontaneous)

12. L-methionine-S-oxide reductase, EC 1.8.4.13, 1.8.4.14
   L-Methionine Sulfoxide + Reduced thioredoxin -> H2O + L-Methionine + Oxidized thioredoxin  (cytosol)
   Genes: (msrA [b4219] and trxC [b2582]) or (msrA [b4219] and trxA [b3781]) or (bisC [b3551] and trxC [b2582]) or (bisC [b3551] and trxA [b3781])

13. Methionine oxidation 2 (spontaneous)
   Hydrogen peroxide + L-Methionine -> H2O + L-methionine-R-sulfoxide  (cytosol)
   Genes: none (spontaneous)

14. L-methionine-R-sulfoxide reductase, EC 1.8.4.14
   L-methionine-R-sulfoxide + Reduced thioredoxin -> H2O + L-Methionine + Oxidized thioredoxin  (cytosol)
   Genes: (msrB [b1778] and trxC [b2582]) or (msrB [b1778] and trxA [b3781])

15. Methionine synthase, EC 2.1.1.13
   5-Methyltetrahydrofolate + L-Homocysteine -> H+ + L-Methionine + 5,6,7,8-Tetrahydrofolate  (cytosol)
   Genes: metH [b4019] or metE [b3829]